A KEGG organism pathway
Organism: Brevundimonas sp. M20 (Prokaryotes > Bacteria > Alphaproteobacteria > Brevundimonas)
Derived from the reference map by orthology, which does not show that the pathway is active here.
Only part of this genome's gene assignments is listed here.

[Reactions]
(S)-3-Hydroxybutanoyl-CoA => Acetoacetyl-CoA. (S)-3-Hydroxybutanoyl-CoA + NADP+ <=> Acetoacetyl-CoA + NADPH + H+ (R01976, EC 1.1.1.157). Catalysed by 3-hydroxybutyryl-CoA dehydrogenase: FKQ52_01590.
Acetoacetyl-CoA => Acetyl-CoA. 2 Acetyl-CoA <=> CoA + Acetoacetyl-CoA (R00238, EC 2.3.1.9). Catalysed by acetyl-CoA C-acetyltransferase: FKQ52_02230, FKQ52_02505, FKQ52_12025, FKQ52_14465.

This pathway is Benzoate degradation - Brevundimonas sp. M20.
KEGG pathway breu00362
Class: Metabolism > Xenobiotics biodegradation and metabolism
